1262998.0 (lanl/friendlyNets): Pentose phosphate pathway
Organism: Firmicutes bacterium CAG:102
9 reactions and 8 genes.
The model file names no subsystems; reactions are grouped by the subsystem or pathway that their identifiers have in BiGG, VMH, KEGG or MetaCyc, so a group may be only a fragment of its pathway.

1. ATP:(R)-glycerate 2-phosphotransferase (rxn08647_c0), EC 2.7.1.-, 2.7.1.165, 2.7.1.31
   Glycerate + ATP => ADP + H+ + 2-Phospho-D-glycerate  (cytosol)
   Genes: CCX39890.1

2. 2-Deoxy-D-ribose 1-phosphate 1,5-phosphomutase (rxn01986_c0), EC 5.4.2.7
   deoxyribose-1-phosphate <=> deoxyribose-5-phosphate  (cytosol)
   Genes: CCX39970.1

3. 2-deoxy-D-ribose-5-phosphate acetaldehyde-lyase (D-glyceraldehyde-3-phosphate-forming) (rxn00784_c0), EC 4.1.2.4
   deoxyribose-5-phosphate <=> Acetaldehyde + Glyceraldehyde3-phosphate  (cytosol)
   Genes: CCX40524.1

4. sedoheptulose-7-phosphate:D-glyceraldehyde-3-phosphate glyceronetransferase (rxn01333_c0), EC 2.2.1.2
   Sedoheptulose7-phosphate + Glyceraldehyde3-phosphate <=> D-fructose-6-phosphate + D-Erythrose4-phosphate  (cytosol)
   Genes: CCX39469.1

5. Sedoheptulose-7-phosphate:D-glyceraldehyde-3-phosphate glycolaldehyde transferase (rxn01200_c0), EC 2.2.1.1
   Glyceraldehyde3-phosphate + Sedoheptulose7-phosphate <=> ribose-5-phosphate + D-Xylulose5-phosphate  (cytosol)
   Genes: CCX39468.1

6. D-ribose-5-phosphate aldose-ketose-isomerase (rxn00777_c0), EC 5.3.1.6
   ribose-5-phosphate <=> D-Ribulose5-phosphate  (cytosol)
   Genes: CCX39575.1

7. D-Ribulose-5-phosphate 3-epimerase (rxn01116_c0), EC 5.1.3.1
   D-Ribulose5-phosphate <=> D-Xylulose5-phosphate  (cytosol)
   Genes: CCX39727.1

8. ATP:D-ribose-5-phosphate diphosphotransferase (rxn00770_c0), EC 2.7.6.1
   ATP + ribose-5-phosphate <=> AMP + H+ + PRPP  (cytosol)
   Genes: CCX40131.1

9. D-Ribose 1,5-phosphomutase (rxn00778_c0), EC 5.4.2.2, 5.4.2.7
   Ribose 1-phosphate <=> ribose-5-phosphate  (cytosol)
   Genes: CCX39970.1

Genes: CCX39575.1, CCX39727.1, CCX39890.1, CCX39469.1, CCX39970.1, CCX40524.1, CCX40131.1, CCX39468.1